One subsystem of Path2Models BMID000000140431, a genome-scale metabolic model of Hydrogenobaculum sp. SN: 15 reactions and 11 genes.
The model assigns no subsystems; reactions are grouped by the KEGG pathway of their KEGG reaction, so a group may be only a fragment of its pathway. Arrows are two-way because the pipeline did not curate directions.

1. D-fructose-1,6-bisphosphate D-glyceraldehyde-3-phosphate-lyase (glycerone-phosphate-forming), EC 4.1.2.13
   D-fructofuranose 1,6-bisphosphate(4-) <-> D-glyceraldehyde 3-phosphate + glycerone phosphate  (intracellular)
   Genes: HydSN_0610
   KEGG R01068, R01070

2. Sedoheptulose-7-phosphate:D-glyceraldehyde-3-phosphate glycolaldehyde transferase, EC 2.2.1.1
   sedoheptulose 7-phosphate(2-) + D-glyceraldehyde 3-phosphate <-> D-xylulose 5-phosphate(2-) + D-ribose 5-phosphate  (intracellular)
   Genes: HydSN_1331
   KEGG R01641

3. ATP:D-ribose-5-phosphate diphosphotransferase, EC 2.7.6.1
   H(+) + AMP + 5-phosphoribosyl diphosphate <-> ATP + D-ribose 5-phosphate  (intracellular)
   Genes: HydSN_0022
   KEGG R01049

4. D-ribose-5-phosphate aldose-ketose-isomerase, EC 5.3.1.20, 5.3.1.6
   D-ribulose 5-phosphate(2-) <-> D-ribose 5-phosphate  (intracellular)
   Genes: HydSN_0363
   KEGG R01056

5. D-Ribulose-5-phosphate 3-epimerase, EC 5.1.3.1
   D-xylulose 5-phosphate(2-) <-> D-ribulose 5-phosphate(2-)  (intracellular)
   Genes: HydSN_0903
   KEGG R01529

6. 6-phospho-D-gluconate:NADP+ 2-oxidoreductase (decarboxylating), EC 1.1.1.-, 1.1.1.44
   CO(2) + D-ribulose 5-phosphate(2-) + NADPH <-> 6-phosphonatooxy-D-gluconate + NADP(+)  (intracellular)
   Genes: HydSN_1300
   KEGG R01528

7. 6-Phospho-D-glucono-1,5-lactone lactonohydrolase, EC 3.1.1.31
   H2O + 6-O-phosphono-D-glucono-1,5-lactone <-> H(+) + 6-phosphonatooxy-D-gluconate  (intracellular)
   Genes: HydSN_1302
   KEGG R02035

8. D-glucose-6-phosphate:NADP+ 1-oxidoreductase, EC 1.1.1.49
   H(+) + 6-O-phosphono-D-glucono-1,5-lactone + NADPH <-> NADP(+) + beta-D-glucose 6-phosphate(2-)  (intracellular)
   Genes: HydSN_1301
   KEGG R00835, R02736

9. alpha-D-Glucose 6-phosphate ketol-isomerase, EC 5.1.3.15, 5.3.1.9
   alpha-D-glucose 6-phosphate(2-) <-> beta-D-glucose 6-phosphate(2-)  (intracellular)
   Genes: HydSN_0174
   KEGG R02739

10. D-Fructose 6-phosphate:D-glyceraldehyde-3-phosphate glycolaldehyde transferase, EC 2.2.1.1
   D-xylulose 5-phosphate(2-) + D-erythrose 4-phosphate(2-) <-> D-glyceraldehyde 3-phosphate + beta-D-fructofuranose 6-phosphate(2-)  (intracellular)
   Genes: HydSN_1331
   KEGG R01067, R01830

11. sedoheptulose-7-phosphate:D-glyceraldehyde-3-phosphate glyceronetransferase, EC 2.2.1.2
   D-erythrose 4-phosphate(2-) + beta-D-fructofuranose 6-phosphate(2-) <-> sedoheptulose 7-phosphate(2-) + D-glyceraldehyde 3-phosphate  (intracellular)
   Genes: HydSN_0828
   KEGG R01827, R08575

12. ATP:D-fructose-6-phosphate 1-phosphotransferase, EC 2.7.1.11
   H(+) + D-fructofuranose 1,6-bisphosphate(4-) + ADP <-> ATP + beta-D-fructofuranose 6-phosphate(2-)  (intracellular)
   Genes: HydSN_0189 or HydSN_0610
   KEGG R00756, R04779

13. D-Fructose-1,6-bisphosphate 1-phosphohydrolase, EC 3.1.3.11
   H2O + D-fructofuranose 1,6-bisphosphate(4-) <-> beta-D-fructofuranose 6-phosphate(2-) + phosphate  (intracellular)
   Genes: HydSN_0610 or HydSN_0189
   KEGG R00762, R04780

14. alpha-D-Glucose 6-phosphate ketol-isomerase, EC 5.3.1.9
   beta-D-fructofuranose 6-phosphate(2-) <-> alpha-D-glucose 6-phosphate(2-)  (intracellular)
   Genes: HydSN_0174
   KEGG R02740

15. ADP:D-fructose-6-phosphate 1-phosphotransferase, EC 2.7.1.146
   H(+) + AMP + D-fructofuranose 1,6-bisphosphate(4-) <-> ADP + beta-D-fructofuranose 6-phosphate(2-)  (intracellular)
   Genes: HydSN_0189 or HydSN_0610
   KEGG R05805, R09084

Genes: HydSN_0610, HydSN_0189, HydSN_0174, HydSN_0022, HydSN_1331, HydSN_0363, HydSN_0903, HydSN_1300, HydSN_1302, HydSN_1301, HydSN_0828

Subsystem: Pentose phosphate pathway